KBase model GCF_000309885.1: Glyoxylate and dicarboxylate metabolism
Organism: Thermus oshimai JL-2
10 reactions and 8 genes.
The model file names no subsystems; reactions are grouped by the subsystem or pathway that their identifiers have in BiGG, VMH, KEGG or MetaCyc, so a group may be only a fragment of its pathway.

- Isocitrate <=> Succinate + Glyoxalate in the cytosol. isocitrate glyoxylate-lyase (succinate-forming) (EC 4.1.3.1), encoded by aceA [THEOS_RS00590]. KEGG R00479.
- NADP + Glycolate <=> NADPH + Glyoxalate + H+ in the cytosol. Glycolate:NADP+ oxidoreductase (EC 1.1.1.26, 1.1.1.79), encoded by THEOS_RS02750. KEGG R00465.
- NAD + Glycolate <=> NADH + Glyoxalate + H+ in the cytosol. Glycolate:NAD+ oxidoreductase (EC 1.1.1.26, 1.1.1.29, 1.1.99.14), encoded by THEOS_RS02750. KEGG R00717.
- H2O + NAD + Glyoxalate <=> NADH + 2 H+ + Oxalate in the cytosol. aldehyde dehydrogenase (glyoxylate, NAD), encoded by THEOS_RS07650.
- 4-Hydroxy-2-oxoglutarate <=> Pyruvate + Glyoxalate in the cytosol. 4-hydroxy-2-oxoglutarate glyoxylate-lyase (pyruvate-forming) (EC 4.1.3.16, 4.1.3.42), encoded by eda [THEOS_RS11895]. KEGG R00470.
- H2O + 10-Formyltetrahydrofolate => Formate + H+ + Tetrahydrofolate in the cytosol. 10-Formyltetrahydrofolate amidohydrolase (EC 3.5.1.10), encoded by purU [THEOS_RS02580]. KEGG R00944.
- NAD + Formate => NADH + CO2 in the cytosol. Formate:NAD+ oxidoreductase (EC 1.17.1.9, 1.2.1.2), encoded by THEOS_RS05535. KEGG R00519.
- H2O + 2-Phosphoglycolate => Phosphate + Glycolate in the cytosol. 2-Phosphoglycolate phosphohydrolase (EC 3.1.3.18), encoded by THEOS_RS00890. KEGG R01334.
- O2 + Glycolate => H2O2 + Glyoxalate in the cytosol. Glycolate:oxygen 2-oxidoreductase (EC 1.1.3.15), encoded by THEOS_RS08925. KEGG R00475.
- H2O + NAD + Glycolaldehyde => NADH + 2 H+ + Glycolate in the cytosol. glycolaldehyde:NAD+ oxidoreductase (EC 1.2.1.21), no gene assigned. KEGG R01333.